archaetidylserine and archaetidylethanolamine biosynthesis in Bacteroides ovatus ATCC 8483
Subsystem of . (ModelSEED/MicrobiomeNotebooks), a genome-scale metabolic model of Bacteroides ovatus ATCC 8483. It holds 4 reactions.
The model file names no subsystems; reactions are grouped by the subsystem or pathway that their identifiers have in BiGG, VMH, KEGG or MetaCyc, so a group may be only a fragment of its pathway.

1. rxn44084_c0, EC 2.7.7.67
   (2S)-2,3-bis{[(3R,7R,11R)-3,7,11,15-tetramethylhexadecyl]oxy}propyl phosphate + CTP → PPi + 5'-O-[({[(2S)-2,3-bis{[(3R,7R,11R)-3,7,11,15-tetramethylhexadecyl]oxy}propoxy]phosphinato}oxy)phosphinato]cytidine  (cytosol)

2. rxn41413_c0, EC 2.7.8.38
   L-Serine + 5'-O-[({[(2S)-2,3-bis{[(3R,7R,11R)-3,7,11,15-tetramethylhexadecyl]oxy}propoxy]phosphinato}oxy)phosphinato]cytidine → CMP + H+ + (2S,8S,13R,17R,21R)-2-azaniumyl-13,17,21,25-tetramethyl-5-oxido-8-{[(3R,7R,11R)-3,7,11,15-tetramethylhexadecyl]oxy}-4,6,10-trioxa-5-phosphahexacosan-1-oate 5-oxide  (cytosol)

3. rxn45998_c0
   H+ + (2S,8S,13R,17R,21R)-2-azaniumyl-13,17,21,25-tetramethyl-5-oxido-8-{[(3R,7R,11R)-3,7,11,15-tetramethylhexadecyl]oxy}-4,6,10-trioxa-5-phosphahexacosan-1-oate 5-oxide → CO2 + 2,3-O-phytanyl-sn-glycero-1-phosphoethanolamine  (cytosol)

4. archaetidylserine decarboxylase (rxn21234_c0)
   H+ + (2S,8S,12E,16E,20E)-2-azaniumyl-13,17,21,25-tetramethyl-5-oxido-8-{[(2E,6E,10E)-3,7,11,15-tetramethylhexadeca-2,6,10,14-tetraen-1-yl]oxy}-4,6,10-trioxa-5-phosphahexacosa-12,16,20,24-tetraen-1-oate 5-oxide → CO2 + 2,3-bis-O-geranylgeranyl-sn-glycero-1-phosphoethanolamine  (cytosol)